chondroitin biosynthesis in an organism or community that the file does not name
Subsystem of Mergem of CHO translated to metanetx (mergem v1.1.0) (natJimenez/eukaryo_methods), a genome-scale metabolic model of an organism or community that the file does not name. It holds 3 reactions and 8 genes.

reaction | equation | compartment | EC | gene rule | PMID
glucuronylgalactosylproteoglycan 4-beta-N-acetylgalactosaminyltransferase | UDP-N-acetyl-α-D-galactosamine + a 3-O-[β-D-GlcA-(1→3)-β-D-Gal-(1→3)-β-D-Gal-(1→4)-β-D-Xyl]-[core protein] -> a 3-O-[β-D-GalNAc-(1→4)-β-D-GlcA-(1→3)-β-D-Gal-(1→3)-β-D-Gal-(1→4)-β-D-Xyl]-L-seryl-[protein] + H+ + UDP | cytosol | - | gp_EGW__ONE____ZERO____THREE____SEVEN____TWO______FOUR____SIX______ONE__ or gp_EGW__ZERO____FOUR____FIVE____NINE____FOUR______FOUR____SIX______ONE__ or gp_EGV__NINE____SEVEN____SEVEN____FIVE____SIX______FOUR____SIX______ONE__ | -
N-acetylgalactosaminyl-proteoglycan 3-β-glucuronosyltransferase | UDP-α-D-glucuronate + a 3-O-[β-D-GalNAc-(1→4)-β-D-GlcA-(1→3)-β-D-Gal-(1→3)-β-D-Gal-(1→4)-β-D-Xyl]-L-seryl-[protein] -> a 3-O-[β-D-GlcA-(1→3)-β-D-GalNAc-(1→4)-β-D-GlcA-(1→3)-β-D-Gal-(1→3)-β-D-Gal-(1→4)-β-D-Xyl]-L-seryl-[protein] + UDP + H+ | cytosol | - | gp_EGV__NINE____ONE____SEVEN____SEVEN____NINE______FOUR____SIX______ONE__ or gp_EGV__NINE____NINE____FOUR____TWO____ONE______FOUR____SIX______ONE__ or gp_EGW__ZERO____SEVEN____EIGHT____ZERO____EIGHT______FOUR____SIX______ONE__ or gp_EGW__ZERO____SIX____FIVE____FIVE____EIGHT______FOUR____SIX______ONE__ or gp_EGV__NINE____NINE____FOUR____TWO____TWO______FOUR____SIX______ONE__ | -
glucuronosyl-N-acetylgalactosaminyl-proteoglycan 4-β-N-acetylgalactosaminyltransferase | UDP-N-acetyl-α-D-galactosamine + a 3-O-[β-D-GlcA-(1→3)-β-D-GalNAc-(1→4)-β-D-GlcA-(1→3)-β-D-Gal-(1→3)-β-D-Gal-(1→4)-β-D-Xyl]-L-seryl-[protein] -> a 3-O-[β-D-GalNAc-(1→4)-β-D-GlcA-(1→3)-β-D-GalNAc-(1→4)-β-D-GlcA-(1→3)-β-D-Gal-(1→3)-β-D-Gal-(1→4)-β-D-Xyl]-L-seryl-[protein] + H+ + UDP | cytosol | - | gp_EGV__NINE____ONE____SEVEN____SEVEN____NINE______FOUR____SIX______ONE__ or gp_EGW__ZERO____FOUR____FIVE____NINE____FOUR______FOUR____SIX______ONE__ or gp_EGV__NINE____SEVEN____SEVEN____FIVE____SIX______FOUR____SIX______ONE__ or gp_EGW__ZERO____SEVEN____EIGHT____ZERO____EIGHT______FOUR____SIX______ONE__ or gp_EGV__NINE____NINE____FOUR____TWO____ONE______FOUR____SIX______ONE__ or gp_EGV__NINE____NINE____FOUR____TWO____TWO______FOUR____SIX______ONE__ or gp_EGW__ZERO____SIX____FIVE____FIVE____EIGHT______FOUR____SIX______ONE__ | -

Genes: gp_EGV__NINE____ONE____SEVEN____SEVEN____NINE______FOUR____SIX______ONE__, gp_EGV__NINE____NINE____FOUR____TWO____ONE______FOUR____SIX______ONE__, gp_EGW__ZERO____SEVEN____EIGHT____ZERO____EIGHT______FOUR____SIX______ONE__, gp_EGW__ZERO____SIX____FIVE____FIVE____EIGHT______FOUR____SIX______ONE__, gp_EGV__NINE____NINE____FOUR____TWO____TWO______FOUR____SIX______ONE__, gp_EGW__ZERO____FOUR____FIVE____NINE____FOUR______FOUR____SIX______ONE__, gp_EGV__NINE____SEVEN____SEVEN____FIVE____SIX______FOUR____SIX______ONE__, gp_EGW__ONE____ZERO____THREE____SEVEN____TWO______FOUR____SIX______ONE__